Cardiolipin Biosynthesis CL(18:0/20:2(11Z,14Z)/22:5(7Z,10Z,13Z,16Z,19Z)/16:0) (SMP0213150)

Organism: Homo sapiens
Category: Metabolite Pathway / Metabolic

Description
Cardiolipin (CL) is an important component of the inner mitochondrial membrane where it constitutes about 20% of the total lipid composition. It is essential for the optimal function of numerous enzymes that are involved in mitochondrial energy metabolism (Wikipedia). Cardiolipin biosynthesis occurs mainly in the mitochondria, but there also exists an alternative synthesis route for CDP-diacylglycerol that takes place in the endoplasmic reticulum. This second route may supplement this pathway. All membrane-localized enzymes are coloured dark green in the image. First, dihydroxyacetone phosphate (or glycerone phosphate) from glycolysis is used by the cytosolic enzyme glycerol-3-phosphate dehydrogenase [NAD(+)] to synthesize sn-glycerol 3-phosphate. Second, the mitochondrial outer membrane enzyme glycerol-3-phosphate acyltransferase esterifies an acyl-group to the sn-1 position of sn-glycerol 3-phosphate to form 1-acyl-sn-glycerol 3-phosphate (lysophosphatidic acid or LPA). Third, the enzyme 1-acyl-sn-glycerol-3-phosphate acyltransferase converts LPA into phosphatidic acid (PA or 1,2-diacyl-sn-glycerol 3-phosphate) by esterifying an acyl-group to the sn-2 position of the glycerol backbone. PA is then transferred to the inner mitochondrial membrane to continue cardiolipin synthesis. Fourth, magnesium-dependent phosphatidate cytidylyltransferase catalyzes the conversion of PA into CDP-diacylglycerol. Fifth, CDP-diacylglycerol--glycerol-3-phosphate 3-phosphatidyltransferase synthesizes phosphatidylglycerophosphate (PGP). Sixth, phosphatidylglycerophosphatase and protein-tyrosine phosphatase dephosphorylates PGP to form phosphatidylglycerol (PG). Last, cardiolipin synthase catalyzes the synthesis of cardiolipin by transferring a phosphatidyl group from a second CDP-diacylglycerol to PG. It requires a divalent metal cation cofactor.

Reactions among these elements
1. Dihydroxyacetone phosphate + NADH => Glycerol 3-phosphate + NAD; enzyme: Glycerol-3-phosphate dehydrogenase [NAD(+)], cytoplasmic (GPD1)
2. LysoPA(18:0/0:0) + Eicosadienoyl-CoA => Coenzyme A + PA(18:0/20:2(11Z,14Z)); enzyme: 1-Acyl-sn-glycerol-3-phosphate acyltransferase epsilon

Proteins
Glycerol-3-phosphate dehydrogenase [NAD(+)], cytoplasmic (GPD1, P21695); 1-Acyl-sn-glycerol-3-phosphate acyltransferase epsilon (AGPAT5, Q9NUQ2); Phosphatidate cytidylyltransferase 2 (CDS2, O95674); CDP-diacylglycerol--glycerol-3-phosphate 3-phosphatidyltransferase, mitochondrial (PGS1, Q32NB8); Phosphatidylglycerophosphatase and protein-tyrosine phosphatase 1 (PTPMT1, Q8WUK0); Cardiolipin synthase (CRLS1, Q9UJA2); Glycerol-3-phosphate acyltransferase

Genes in the diagram
GPAM

Metabolites
CDP-DG(22:5(7Z,10Z,13Z,16Z,19Z)/16:0); Coenzyme A; Cytidine monophosphate; Cytidine triphosphate; Dihydroxyacetone phosphate; Eicosadienoyl-CoA; Glycerol 3-phosphate; Heptadecanoyl-CoA; Hydrogen Ion; LysoPA(18:0/0:0); NAD; NADH; PA(18:0/20:2(11Z,14Z)); PG(16:0/16:0); Phosphate; Pyrophosphate; Water

References
PMID 16678169, PMID 21173190, PMID 22409430, PMID 16460752, PMID 24549054, PMID 7772607, PMID 14702039, PMID 17974005